One subsystem of SRR9274935.asm1 (Gibbons-Lab/2021_microbiome_course_data), a genome-scale metabolic model of an organism or community that the file does not name: 83 reactions and 45 genes.
The model file names no subsystems; reactions are grouped by the subsystem or pathway that their identifiers have in BiGG, VMH, KEGG or MetaCyc, so a group may be only a fragment of its pathway.

reaction | equation | compartment | EC | gene rule | PMID
Adenine deaminase | Adenine + H2O + H+ → Hypoxanthine + Ammonium | cytosol | 3.5.4.2 | k141_37_2 | -
Hypoxanthine phosphoribosyltransferase (Hypoxanthine) | Hypoxanthine + 5-Phospho-alpha-D-ribose 1-diphosphate → IMP + Diphosphate | cytosol | 2.4.2.8 | k141_19_158 | -
Purine-nucleoside phosphorylase (Deoxyinosine) | Deoxyinosine + Phosphate ⇌ 2-Deoxy-D-ribose 1-phosphate + Hypoxanthine | cytosol | 2.4.2.1, 2.4.2.4 | - | -
Thymidine phosphorylase | Phosphate + Thymidine ⇌ 2-Deoxy-D-ribose 1-phosphate + Thymine | cytosol | 2.4.2.2, 2.4.2.4 | - | -
Adenylate kinase | AMP + ATP ⇌ 2 ADP | cytosol | 2.7.4.3 | k141_19_83 | -
Adentylate kinase (GTP) | AMP + GTP ⇌ ADP + GDP | cytosol | 2.7.4.10, 2.7.4.4 | k141_19_83 | -
Adenylate cyclase | ATP → CAMP + Diphosphate | cytosol | 4.6.1.1 | k141_39_21 | -
3',5'-cyclic-nucleotide phosphodiesterase | CAMP + H2O → AMP + H+ | cytosol | 3.1.4.17, 3.1.4.53 | - | -
Adenosine kinase | Adenosine + ATP → ADP + AMP + H+ | cytosol | 2.7.1.20, 2.7.1.74 | k141_19_83 | -
ADPribose diphosphatase | ADPribose + H2O → AMP + 2 H+ + Alpha-D-Ribose 5-phosphate | cytosol | 3.6.1.13 | k141_53_168 or k141_53_172 | -
Adenine phosphoribosyltransferase | Adenine + 5-Phospho-alpha-D-ribose 1-diphosphate → AMP + Diphosphate | cytosol | 2.4.2.7, 2.4.2.8 | k141_19_158 or k141_46_33 | -
Ap4A synthetase | 2 ATP + H+ → P1,P4-Bis(5'-adenosyl) tetraphosphate + Diphosphate | cytosol | 2.7.7 | k141_19_130 | -
Ap4A hydrolase | P1,P4-Bis(5'-adenosyl) tetraphosphate + H2O → 2 ADP + 2 H+ | cytosol | 3.6.1.41 | - | -
ATP amine hydrolysis (spontaneous) | ATP + H2O + H+ → ITP + Ammonium | cytosol | 3.5.4.17, 3.5.4.18 | none (spontaneous) | -
Adentylate kinase (ITP) | AMP + ITP ⇌ ADP + IDP | cytosol | - | k141_19_83 | -
Nucleoside triphosphate pyrophosphorylase (itp) | H2O + ITP → H+ + IMP + Diphosphate | cytosol | 3.6.1.-, 3.6.1.8, 3.6.1.9 | k141_10_33 or k141_39_77 | -
Cytosine deaminase | Cytosine + H2O + H+ → Ammonium + Uracil | cytosol | 3.5.4.1 | k141_22_18 or k141_8_42 | -
Dihydrouracil dehydrogenase (NAD) | 5,6-dihydrouracil + NAD+ ⇌ H+ + NADH + Uracil | cytosol | 1.3.1.1 | k141_57_77 | -
Pyrimidine-nucleoside phosphorylase (uracil) | Phosphate + Uridine ⇌ Alpha-D-Ribose 1-phosphate + Uracil | cytosol | 2.4.2.2, 2.4.2.3 | - | -
Purine-nucleoside phosphorylase (Xanthosine) | Phosphate + Xanthosine ⇌ Alpha-D-Ribose 1-phosphate + Xanthine | cytosol | 2.4.2.-, 2.4.2.1 | - | -
Xanthine phosphoribosyltransferase | 5-Phospho-alpha-D-ribose 1-diphosphate + Xanthine → Diphosphate + Xanthosine 5'-phosphate | cytosol | 2.4.2.22, 2.4.2.8 | k141_19_158 or k141_39_35 | -
Uracil phosphoribosyltransferase | 5-Phospho-alpha-D-ribose 1-diphosphate + Uracil → Diphosphate + UMP | cytosol | 2.4.2.9 | k141_4_10 | -
UMP kinase | ATP + UMP ⇌ ADP + UDP | cytosol | 2.7.4.14, 2.7.4.22, 2.7.4.4 | k141_46_25 or k141_64_15 or (k141_46_25 and k141_64_15) | -
Cytidylate kinase (CMP) | ATP + CMP ⇌ ADP + CDP | cytosol | 2.7.4.14, 2.7.4.25 | k141_46_25 | -
Nucleoside-diphosphate kinase (ATP:CDP) | ATP + CDP ⇌ ADP + CTP | cytosol | 2.7.4.6 | k141_19_83 | -
Nucleoside-triphosphatase (CTP) | CTP + H2O → CDP + H+ + Phosphate | cytosol | 3.6.1.15, 3.6.1.5 | k141_10_34 | -
Pyruvate kinase(4) | CDP + H+ + Phosphoenolpyruvate → CTP + Pyruvate | cytosol | 2.7.1.40 | k141_53_167 | -
Nucleoside triphosphate pyrophosphorylase (ctp) | CTP + H2O → CMP + H+ + Diphosphate | cytosol | 3.6.1.65, 3.6.1.8, 3.6.1.9 | k141_56_152 | -
Ribonucleoside triphosphate reductase  CTP | CTP + Reduced thioredoxin → DCTP + H2O + Oxidized thioredoxin | cytosol | 1.17.4.2 | k141_16_21 or k141_23_44 or (k141_23_43 and k141_23_44) | -
DCTP deaminase | DCTP + H2O + H+ → DUTP + Ammonium | cytosol | 3.5.4.13 | k141_22_22 | -
DUTP diphosphatase | DUTP + H2O → DUMP + H+ + Diphosphate | cytosol | 3.6.1.-, 3.6.1.23, 3.6.1.9 | k141_10_33 or k141_39_77 or k141_56_63 | -
Thymidylate synthase | DUMP + 5,10-Methylenetetrahydrofolate → 7,8-Dihydrofolate + DTMP | cytosol | 2.1.1.45 | k141_19_142 | -
DTMP kinase | ATP + DTMP ⇌ ADP + DTDP | cytosol | 2.7.4.12, 2.7.4.13, 2.7.4.9 | k141_57_15 | -
Nucleoside-diphosphate kinase (ATP:dTDP) | ATP + DTDP ⇌ ADP + DTTP | cytosol | 2.7.4.6 | k141_19_83 | -
Uridylate kinase (dUMP) | ATP + DUMP ⇌ ADP + DUDP | cytosol | 2.7.4.13, 2.7.4.4, 2.7.4.9 | k141_46_25 or k141_57_15 or k141_64_15 | -
Nucleoside-diphosphate kinase (ATP:dUDP) | ATP + DUDP ⇌ ADP + DUTP | cytosol | 2.7.4.6 | k141_19_83 | -
Nucleoside-diphosphate kinase (ATP:dCDP) | ATP + DCDP ⇌ ADP + DCTP | cytosol | 2.7.4.6 | k141_19_83 | -
Nucleoside triphosphate pyrophosphorylase (dctp) | DCTP + H2O → DCMP + H+ + Diphosphate | cytosol | 3.6.1.12, 3.6.1.65, 3.6.1.9 | k141_56_152 | -
Cytidylate kinase (dCMP) | ATP + DCMP ⇌ ADP + DCDP | cytosol | 2.7.4.13, 2.7.4.14, 2.7.4.25 | k141_46_25 | -
Ribonucleoside-triphosphate reductase (CTP) (flavodoxin) | CTP + Flavodoxin (reduced) - obsolete → DCTP + Flavodoxin (oxidized) - obsolete + H2O | cytosol | - | k141_23_44 or (k141_23_43 and k141_23_44) | -
Ribonucleoside-diphosphate reductase (CDP) | CDP + Reduced thioredoxin → DCDP + H2O + Oxidized thioredoxin | cytosol | 1.17.4.1 | k141_16_21 or k141_5_58 or (k141_5_58 and k141_5_60) or (k141_5_57 and k141_5_58 and k141_5_60) | -
Ribonucleoside-diphosphate reductase (CDP) (glutaredoxin) | CDP + Glutaredoxin (reduced) → DCDP + Glutaredoxin (oxidized) + H2O | cytosol | - | k141_5_58 and k141_5_60 | -
Deoxyadenylate kinase | ATP + DAMP ⇌ ADP + DADP | cytosol | 2.7.4.11, 2.7.4.13, 2.7.4.3 | k141_19_83 | -
Nucleoside-diphosphate kinase (ATP:dADP) | ATP + DADP ⇌ ADP + DATP | cytosol | 2.7.4.6 | k141_19_83 | -
DATP amine hydrolysis (spontaneous) | DATP + H2O + H+ → DITP(4-) + Ammonium | cytosol | - | none (spontaneous) | -
Nucleoside triphosphate pyrophosphorylase (ditp) | DITP(4-) + H2O → DIMP C10H12N4O7P + H+ + Diphosphate | cytosol | 3.6.1.-, 3.6.1.66 | k141_10_33 or k141_39_77 | -
5'-nucleotidase (dIMP) | DIMP C10H12N4O7P + H2O → Deoxyinosine + Phosphate | cytosol | - | - | -
Diguanylate cyclase | 2 GTP → Cyclic diguanosine monophosphate + 2 Diphosphate | cytosol | - | k141_33_20 or k141_33_21 or k141_8_61 or k141_8_67 | -
GTP diphosphohydrolase | GTP + 2 H2O → GMP + 2 H+ + 2 Phosphate | cytosol | 3.6.1.5 | k141_56_62 | -
Guanylate kinase (GMP:ATP) | ATP + GMP ⇌ ADP + GDP | cytosol | 2.7.4.8 | k141_8_102 | -
GTP amine hydrolysis (spontaneous) | GTP + H2O + H+ → Ammonium + XTP | cytosol | - | none (spontaneous) | -
Nucleoside triphosphate pyrophosphorylase (xtp) | H2O + XTP → H+ + Diphosphate + Xanthosine 5'-phosphate | cytosol | 3.6.1.-, 3.6.1.66 | k141_10_33 or k141_39_77 | -
Guanine deaminase | Guanine + H2O + H+ → Ammonium + Xanthine | cytosol | 3.5.4.3 | k141_22_18 | -
Guanine phosphoribosyltransferase | Guanine + 5-Phospho-alpha-D-ribose 1-diphosphate → GMP + Diphosphate | cytosol | 2.4.2.22, 2.4.2.7, 2.4.2.8 | k141_19_158 or k141_46_33 | -
Inosine hydrolase | H2O + Inosine → Hypoxanthine + D-Ribose | cytosol | 3.2.2.1, 3.2.2.2, 3.2.2.8 | k141_23_11 or k141_33_29 or k141_8_133 | -
Linear diguanylate phosphodiesterase | 5-Phosphoguanylyl(3->5)guanosine + H2O → 2 GMP + H+ | cytosol | - | - | -
Nucleoside-diphosphate kinase (ATP:GDP) | ATP + GDP ⇌ ADP + GTP | cytosol | 2.7.4.6 | k141_19_83 | -
Nucleoside-diphosphate kinase (ATP:UDP) | ATP + UDP ⇌ ADP + UTP | cytosol | 2.7.4.6 | k141_19_83 | -
Nucleoside triphosphate pyrophosphorylase (utp) | H2O + UTP → H+ + Diphosphate + UMP | cytosol | 3.6.1.8, 3.6.1.9 | k141_10_33 or k141_39_77 | -
Ribonucleoside triphosphate reductase  UTP | Reduced thioredoxin + UTP → DUTP + H2O + Oxidized thioredoxin | cytosol | 1.17.4.2 | k141_16_21 or k141_23_44 or (k141_23_43 and k141_23_44) | -
Ribonucleoside-triphosphate reductase (UTP) (flavodoxin) | Flavodoxin (reduced) - obsolete + UTP → DUTP + Flavodoxin (oxidized) - obsolete + H2O | cytosol | - | k141_23_44 or (k141_23_43 and k141_23_44) | -
Nicotinate-nucleotide adenylyltransferase | ATP + H+ + Nicotinate D-ribonucleotide ⇌ Deamino-NAD+ + Diphosphate | cytosol | 2.7.7.1, 2.7.7.18 | k141_53_127 | -
Nucleoside-triphosphatase (GTP) | GTP + H2O → GDP + H+ + Phosphate | cytosol | 3.6.1.15, 3.6.1.5, 3.6.5.1, 3.6.5.2, 3.6.5.3, 3.6.5.4, 3.6.5.5, 3.6.5.6 | k141_17_30 or k141_19_96 or k141_53_58 or (k141_53_58 and k141_53_59) | -
Nucleoside triphosphate pyrophosphorylase (gtp) | GTP + H2O → GMP + H+ + Diphosphate | cytosol | 3.6.1.-, 3.6.1.8, 3.6.1.9 | k141_10_33 or k141_39_77 or k141_5_58 | -
Nucleoside triphosphate tripolyhydrolase | GTP + H2O → Guanosine + Inorganic triphosphate | cytosol | - | k141_53_6 | -
Pyruvate kinase(2) | H+ + Phosphoenolpyruvate + UDP → Pyruvate + UTP | cytosol | 2.7.1.40 | k141_53_167 | -
Pyruvate kinase(3) | GDP + H+ + Phosphoenolpyruvate → GTP + Pyruvate | cytosol | 2.7.1.40 | k141_53_167 | -
Ribonucleoside-diphosphate reductase (ADP) | ADP + Reduced thioredoxin → DADP + H2O + Oxidized thioredoxin | cytosol | 1.17.4.1 | k141_16_21 or k141_5_58 or (k141_5_58 and k141_5_60) or (k141_5_57 and k141_5_58 and k141_5_60) | -
Ribonucleoside-diphosphate reductase (ADP) (glutaredoxin) | ADP + Glutaredoxin (reduced) → DADP + Glutaredoxin (oxidized) + H2O | cytosol | - | k141_5_58 and k141_5_60 | -
Ribonucleoside-diphosphate reductase (GDP) | GDP + Reduced thioredoxin → DGDP + H2O + Oxidized thioredoxin | cytosol | 1.17.4.1 | k141_16_21 or k141_5_58 or (k141_5_58 and k141_5_60) or (k141_5_57 and k141_5_58 and k141_5_60) | -
Deoxyguanylate kinase (dGMP:ATP) | ATP + DGMP ⇌ ADP + DGDP | cytosol | 2.7.4.12, 2.7.4.13, 2.7.4.8 | k141_8_102 | -
Nucleoside-diphosphate kinase (ATP:dGDP) | ATP + DGDP ⇌ ADP + DGTP | cytosol | 2.7.4.6 | k141_19_83 | -
Nucleoside triphosphate pyrophosphorylase (dgtp) | DGTP + H2O → DGMP + H+ + Diphosphate | cytosol | 3.6.1.-, 3.6.1.19, 3.6.1.9 | k141_10_33 or k141_39_77 | -
Nucleoside triphosphate tripolyhydrolase | DGTP + H2O → Deoxyguanosine + Inorganic triphosphate | cytosol | 3.1.5.1 | k141_53_6 | -
Ribonucleoside-diphosphate reductase (GDP) (glutaredoxin) | GDP + Glutaredoxin (reduced) → DGDP + Glutaredoxin (oxidized) + H2O | cytosol | - | k141_5_58 and k141_5_60 | -
Ribonucleoside-diphosphate reductase (UDP) | Reduced thioredoxin + UDP → DUDP + H2O + Oxidized thioredoxin | cytosol | 1.17.4.1 | k141_16_21 or k141_5_58 or (k141_5_58 and k141_5_60) or (k141_5_57 and k141_5_58 and k141_5_60) | -
Ribonucleoside-diphosphate reductase (UDP) (glutaredoxin) | Glutaredoxin (reduced) + UDP → DUDP + Glutaredoxin (oxidized) + H2O | cytosol | - | k141_5_58 and k141_5_60 | -
Ribonucleoside triphosphate reductase  ATP | ATP + Reduced thioredoxin → DATP + H2O + Oxidized thioredoxin | cytosol | 1.17.4.2 | k141_16_21 or k141_23_44 or (k141_23_43 and k141_23_44) | -
Ribonucleoside-triphosphate reductase (ATP) (flavodoxin) | ATP + Flavodoxin (reduced) - obsolete → DATP + Flavodoxin (oxidized) - obsolete + H2O | cytosol | - | k141_23_44 or (k141_23_43 and k141_23_44) | -
Ribonucleoside triphosphate reductase  GTP | GTP + Reduced thioredoxin → DGTP + H2O + Oxidized thioredoxin | cytosol | 1.17.4.2 | k141_16_21 or k141_23_44 or (k141_23_43 and k141_23_44) | -
Ribonucleoside-triphosphate reductase (GTP) (flavodoxin) | Flavodoxin (reduced) - obsolete + GTP → DGTP + Flavodoxin (oxidized) - obsolete + H2O | cytosol | - | k141_23_44 or (k141_23_43 and k141_23_44) | -
Thymidine kinase (ATP:thymidine) | ATP + Thymidine → ADP + DTMP + H+ | cytosol | 2.7.1.145, 2.7.1.21 | k141_57_15 | -
Xanthosine hydrolase | H2O + Xanthosine → D-Ribose + Xanthine | cytosol | 3.2.2.1 | k141_23_11 or k141_8_133 | -

Genes: k141_37_2, k141_19_83, k141_39_21, k141_53_168, k141_53_172, k141_19_158, k141_46_33, k141_19_130, k141_22_18, k141_8_42, k141_46_25, k141_22_22, k141_8_102, k141_33_20, k141_33_21, k141_8_61, k141_8_67, k141_57_15, k141_57_77, k141_10_33, k141_39_77, k141_56_63, k141_56_62, k141_23_11, k141_33_29, k141_8_133, k141_53_127, k141_17_30, k141_19_96, k141_53_58, k141_53_59, k141_10_34, k141_5_58, k141_56_152, k141_53_6, k141_53_167, k141_16_21, k141_5_60, k141_5_57, k141_23_44, k141_23_43, k141_19_142, k141_64_15, k141_4_10, k141_39_35

Subsystem: Nucleotide Salvage Pathway